One subsystem of CHCC10675 (Chrats-Melkonian/mi_cheese), a genome-scale metabolic model of an organism or community that the file does not name: 3 reactions and 3 genes.
The model file names no subsystems; reactions are grouped by the subsystem or pathway that their identifiers have in BiGG, VMH, KEGG or MetaCyc, so a group may be only a fragment of its pathway.

reaction | equation | compartment | EC | gene rule | PMID
Malic enzyme (NAD) | L-Malate + NAD+ → CO2 + NADH + Pyruvate | cytosol | 1.1.1.39 | CHCC10675_ID_23_19 | -
Inorganic diphosphatase | H2O + Diphosphate → H+ + 2 Phosphate | cytosol | 3.6.1.1 | CHCC10675_ID_18_89 or CHCC10675_ID_39_26 | -
Inorganic triphosphatase | H2O + Inorganic triphosphate → H+ + Phosphate + Diphosphate | cytosol | 3.6.1.25 | - | -

Subsystem: Anaplerotic Reactions